Terpenoid backbone biosynthesis in Thioflavicoccus mobilis 8321
Subsystem of Path2Models BMID000000142201, a genome-scale metabolic model of Thioflavicoccus mobilis 8321. It holds 18 reactions and 14 genes.
The model assigns no subsystems; reactions are grouped by the KEGG pathway of their KEGG reaction, so a group may be only a fragment of its pathway. Arrows are two-way because the pipeline did not curate directions.

- CoA + acetoacetyl-CoA(4-) <=> 2 acetyl-CoA(4-) in the intracellular. Acetyl-CoA:acetyl-CoA C-acetyltransferase (EC 2.3.1.16, 2.3.1.9), encoded by Thimo_1642.
- H(+) + pyruvate + D-glyceraldehyde 3-phosphate <=> CO(2) + 1-deoxy-D-xylulose 5-phosphate(2-) in the intracellular. 1-Deoxy-D-xylulose-5-phosphate pyruvate-lyase (carboxylating) (EC 2.2.1.7), encoded by Thimo_0763.
- H(+) + NADPH + 1-deoxy-D-xylulose 5-phosphate(2-) <=> 2-C-methyl-D-erythritol 4-phosphate(2-) + NADP(+) in the intracellular. 1-Deoxy-D-xylulose-5-phosphate isomeroreductase (EC 1.1.1.267), encoded by Thimo_0725.
- H(+) + diphosphate(3-) + 4-CDP-2-C-methyl-D-erythritol(2-) <=> H(+) + 2-C-methyl-D-erythritol 4-phosphate(2-) + CTP(3-) in the intracellular. CTP: 2-C-Methyl-D-erythritol 4-phosphate cytidylyltransferase (EC 2.7.7.60), encoded by Thimo_1325.
- Dimethylallyl diphosphate + H2O + NADP(+) <=> H(+) + NADPH + 1-hydroxy-2-methyl-2-(E)-butenyl 4-diphosphate in the intracellular. dimethyallyl diphosphate:NADP+ oxidoreductase (EC 1.17.1.2), encoded by Thimo_2491.
- H(+) + 2-C-methyl-D-erythritol 2,4-cyclic diphosphate(2-) + 2 reduced ferredoxin <=> 2 oxidized ferredoxin + H2O + 1-hydroxy-2-methyl-2-(E)-butenyl 4-diphosphate in the intracellular. (E)-4-hydroxy-3-methylbut-2-en-1-yl-diphosphate:oxidized ferredoxin oxidoreductase (hydrating) (EC 1.17.7.1), encoded by Thimo_0734.
- Dimethylallyl diphosphate + H2O + NAD(+) <=> H(+) + NADH(2-) + 1-hydroxy-2-methyl-2-(E)-butenyl 4-diphosphate in the intracellular. R08210 (EC 1.17.1.2), encoded by Thimo_2491.
- H2O + NADP(+) + Isopentenyl diphosphate <=> H(+) + NADPH + 1-hydroxy-2-methyl-2-(E)-butenyl 4-diphosphate in the intracellular. isopentenyl-diphosphate:NAD(P)+ oxidoreductase (EC 1.17.1.2), encoded by Thimo_2491.
- H2O + NAD(+) + Isopentenyl diphosphate <=> H(+) + NADH(2-) + 1-hydroxy-2-methyl-2-(E)-butenyl 4-diphosphate in the intracellular. isopentenyl-diphosphate:NAD+ oxidoreductase (EC 1.17.1.2), encoded by Thimo_2491.
- H(+) + Geranylgeranyl diphosphate + 3 NADPH <=> 3 NADP(+) + Phytyl diphosphate in the intracellular. geranylgeranyl reductase (EC 1.3.1.83), encoded by Thimo_0922.
- H(+) + 4-CDP-2-C-methyl-D-erythritol 2-phosphate + ADP <=> 4-CDP-2-C-methyl-D-erythritol(2-) + ATP in the intracellular. ATP:4-(Cytidine 5'-diphospho)-2-C-methyl-D-erythritol 2-phosphotransferase (EC 2.7.1.148), encoded by Thimo_3133.
- 4-CDP-2-C-methyl-D-erythritol 2-phosphate <=> 2-C-methyl-D-erythritol 2,4-cyclic diphosphate(2-) + CMP in the intracellular. 2-Phospho-4-(cytidine 5'-diphospho)-2-C-methyl-D-erythritol CMP-lyase (cyclizing) (EC 4.6.1.12), encoded by Thimo_1326.
- Dimethylallyl diphosphate <=> Isopentenyl diphosphate in the intracellular. Isopentenyl-diphosphate delta3-delta2-isomerase (EC 5.3.3.2), encoded by Thimo_0887.
- Dimethylallyl diphosphate + Isopentenyl diphosphate <=> Geranyl diphosphate + diphosphate(3-) in the intracellular. GPPSYN-RXN (EC 2.5.1.1, 2.5.1.10, 2.5.1.29), encoded by Thimo_1784 or Thimo_3008.
- Geranyl diphosphate + Isopentenyl diphosphate <=> diphosphate(3-) + Farnesyl diphosphate in the intracellular. Geranyl-diphosphate:isopentenyl-diphosphate geranyltrans-transferase (EC 2.5.1.1, 2.5.1.10, 2.5.1.29), encoded by Thimo_1784 or Thimo_3008.
- Farnesyl diphosphate + 8 Isopentenyl diphosphate <=> 8 diphosphate(3-) + Undecaprenyl diphosphate in the intracellular. (2E,6E)-farnesyl-diphosphate:isopentenyl-diphosphate cistransferase (adding 8 isopentenyl units) (EC 2.5.1.31), encoded by Thimo_0723.
- Farnesyl diphosphate + Isopentenyl diphosphate <=> diphosphate(3-) + Geranylgeranyl diphosphate in the intracellular. trans,trans-Farnesyl-diphosphate:isopentenyl-diphosphate farnesyltranstransferase (EC 2.5.1.29), encoded by Thimo_3008.
- Farnesyl diphosphate + 5 Isopentenyl diphosphate <=> 5 diphosphate(3-) + all-trans-Octaprenyl diphosphate in the intracellular. (2E,6E)-farnesyl-diphosphate:isopentenyl-diphosphate farnesyltranstransferase (adding 5 isopentenyl units) (EC 2.5.1.90), encoded by Thimo_1313.